De Novo Triacylglycerol Biosynthesis TG(15:0/16:1(9Z)/22:4(7Z,10Z,13Z,16Z)) (SMP0088828, PW089847)

Organism: Rattus norvegicus
Category: Metabolic

Description:
A triglyceride (TG, triacylglycerol, TAG, or triacylglyceride) is an ester derived from glycerol and three fatty acids. Triglycerides are the main constituents of body fat in humans and other animals, as well as vegetable fat. They are also present in the blood to enable the bidirectional transference of adipose fat and blood glucose from the liver, and are a major component of human skin oils (Wikipedia). De novo biosynthesis of triglycerides is also known as the phosphatidic acid pathway, and it is mainly associated with the liver and adipose tissue. All membrane-localized enzymes are coloured dark green in the image. First, dihydroxyacetone phosphate (or glycerone phosphate) from glycolysis is used by the cytosolic enzyme glycerol-3-phosphate dehydrogenase [NAD(+)] to synthesize sn-glycerol 3-phosphate. Second, the mitochondrial outer membrane enzyme glycerol-3-phosphate acyltransferase esterifies an acyl-group to the sn-1 position of sn-glycerol 3-phosphate to form 1-acyl-sn-glycerol 3-phosphate (lysophosphatidic acid or LPA). The next three steps are localized to the endoplasmic reticulum membrane. The enzyme 1-acyl-sn-glycerol-3-phosphate acyltransferase converts LPA into phosphatidic acid (1,2-diacyl-sn-glycerol 3-phosphate) by esterifying an acyl-group to the sn-2 position of the glycerol backbone. Next, magnesium-dependent phosphatidate phosphatase catalyzes the conversion of phosphatidic acid into diacylglycerol. Last, the enzyme diacylglycerol O-acyltransferase synthesizes triacylglycerol from diacylglycerol and a fatty acyl-CoA.

Proteins:
Glycerol-3-phosphate dehydrogenase [NAD(+)] (Gpd1l, D3ZAP9); Glycerol-3-phosphate acyltransferase 2, mitochondrial (Gpat2, D3ZI76); 1-acylglycerol-3-phosphate O-acyltransferase 1; Lipin 2; Diacylglycerol O-acyltransferase 1 (Dgat1, Q9ERM3)

Metabolites:
Adrenoyl-CoA; Coenzyme A; DG(15:0/16:1(9Z)/0:0); Dihydroxyacetone phosphate; Glycerol 3-phosphate; Hydrogen Ion; LPA(15:0/0:0); NAD; NADH; PA(15:0/16:1(9Z)); Palmitoleyl-CoA; Pentadecanoyl-CoA; Phosphate; TG(15:0/16:1(9Z)/22:4(7Z,10Z,13Z,16Z)); Water

Reactions:
1. NADH + Dihydroxyacetone phosphate + Hydrogen Ion => NAD + Glycerol 3-phosphate; enzyme: Glycerol-3-phosphate dehydrogenase [NAD(+)], cytoplasmic (Gpd1l)
2. Pentadecanoyl-CoA + Glycerol 3-phosphate => Coenzyme A + LPA(15:0/0:0); enzyme: Glycerol-3-phosphate acyltransferase 2, mitochondrial (Gpat2)
3. Transport: LPA(15:0/0:0) [Mitochondrial Outer Membrane] => LPA(15:0/0:0) [Endoplasmic Reticulum Membrane]
4. LPA(15:0/0:0) + Palmitoleyl-CoA => Coenzyme A + PA(15:0/16:1(9Z)); enzyme: 1-acylglycerol-3-phosphate O-acyltransferase 1
5. Water + PA(15:0/16:1(9Z)) => DG(15:0/16:1(9Z)/0:0) + Phosphate; enzyme: Lipin 2
6. DG(15:0/16:1(9Z)/0:0) + Adrenoyl-CoA => Coenzyme A + TG(15:0/16:1(9Z)/22:4(7Z,10Z,13Z,16Z)); enzyme: Diacylglycerol O-acyltransferase (Dgat1)

Linked pathways:
Glycolysis via Dihydroxyacetone phosphate